De Novo Triacylglycerol Biosynthesis TG(15:0/18:0/18:1(9Z)) (SMP0073573, PW074589)

Organism: Bos taurus
Category: Metabolic

Reactions:
1. NADH + Dihydroxyacetone phosphate + Hydrogen Ion => NAD + Glycerol 3-phosphate; catalyst: Glycerol-3-phosphate dehydrogenase [NAD(+)], cytoplasmic (GPD1)
2. Pentadecanoyl-CoA + Glycerol 3-phosphate => Coenzyme A + LPA(15:0/0:0); catalyst: Dihydroxyacetone phosphate acyltransferase (GNPAT)
3. Transport: LPA(15:0/0:0) [Mitochondrial Outer Membrane] => LPA(15:0/0:0) [Endoplasmic Reticulum Membrane]
4. Stearoyl-CoA + LPA(15:0/0:0) => Coenzyme A + PA(15:0/18:0); catalyst: 1-acyl-sn-glycerol-3-phosphate acyltransferase alpha (AGPAT1)
5. PA(15:0/18:0) + Water => DG(15:0/18:0/0:0) + Phosphate; catalyst: Lipin 1 (LPIN1)
6. DG(15:0/18:0/0:0) + Oleoyl-CoA => Coenzyme A + TG(15:0/18:0/18:1(9Z)); catalyst: Diacylglycerol O-acyltransferase 1 (DGAT1)

Linked pathways:
Glycolysis via Dihydroxyacetone phosphate

Proteins:
Glycerol-3-phosphate dehydrogenase [NAD(+)], cytoplasmic (GPD1, Q5EA88); Dihydroxyacetone phosphate acyltransferase (GNPAT, A4IF87); Lipin 1 (LPIN1, E1BPE8); Diacylglycerol O-acyltransferase 1 (DGAT1, Q8MK44); 1-acyl-sn-glycerol-3-phosphate acyltransferase alpha (AGPAT1, Q95JH2)

Metabolites:
Coenzyme A; DG(15:0/18:0/0:0); Dihydroxyacetone phosphate; Glycerol 3-phosphate; Hydrogen Ion; LPA(15:0/0:0); NAD; NADH; Oleoyl-CoA; PA(15:0/18:0); Pentadecanoyl-CoA; Phosphate; Stearoyl-CoA; TG(15:0/18:0/18:1(9Z)); Water

Summary:
A triglyceride (TG, triacylglycerol, TAG, or triacylglyceride) is an ester derived from glycerol and three fatty acids. Triglycerides are the main constituents of body fat in humans and other animals, as well as vegetable fat. They are also present in the blood to enable the bidirectional transference of adipose fat and blood glucose from the liver, and are a major component of human skin oils (Wikipedia). De novo biosynthesis of triglycerides is also known as the phosphatidic acid pathway, and it is mainly associated with the liver and adipose tissue. All membrane-localized enzymes are coloured dark green in the image. First, dihydroxyacetone phosphate (or glycerone phosphate) from glycolysis is used by the cytosolic enzyme glycerol-3-phosphate dehydrogenase [NAD(+)] to synthesize sn-glycerol 3-phosphate. Second, the mitochondrial outer membrane enzyme glycerol-3-phosphate acyltransferase esterifies an acyl-group to the sn-1 position of sn-glycerol 3-phosphate to form 1-acyl-sn-glycerol 3-phosphate (lysophosphatidic acid or LPA). The next three steps are localized to the endoplasmic reticulum membrane. The enzyme 1-acyl-sn-glycerol-3-phosphate acyltransferase converts LPA into phosphatidic acid (1,2-diacyl-sn-glycerol 3-phosphate) by esterifying an acyl-group to the sn-2 position of the glycerol backbone. Next, magnesium-dependent phosphatidate phosphatase catalyzes the conversion of phosphatidic acid into diacylglycerol. Last, the enzyme diacylglycerol O-acyltransferase synthesizes triacylglycerol from diacylglycerol and a fatty acyl-CoA.